Rectum.out.p_ctg.gfa.seq.fa.len.circular.fa.160 (ParkinsonLab/ChickenGIT_modeling): oleate beta-oxidation
Organism: an organism or community that the file does not name
33 reactions.

- ATP + CoA + Butyrate → H+ + AMP + PPi + Butyryl-CoA in the cytosol. Butanoate:CoA ligase (AMP-forming) (EC 6.2.1.3), no gene assigned.
- ATP + CoA + Palmitate → H+ + AMP + PPi + Palmitoyl-CoA in the cytosol. Palmitate:CoA ligase (AMP-forming) (EC 6.2.1.3), no gene assigned.
- ATP + CoA + fa1 → AMP + PPi + fa1coa in the cytosol. FACOAL140(ISO) (EC 6.2.1.3), no gene assigned.
- ATP + CoA + fa4 → AMP + PPi + fa4coa in the cytosol. FACOAL150(anteiso) (EC 6.2.1.3), no gene assigned.
- ATP + CoA + fa3 → AMP + PPi + fa3coa in the cytosol. FACOAL150(ISO) (EC 6.2.1.3), no gene assigned.
- ATP + CoA + fa6 → AMP + PPi + fa6coa in the cytosol. FACOAL160(ISO) (EC 6.2.1.3), no gene assigned.
- ATP + CoA + fa12 → AMP + PPi + fa12coa in the cytosol. FACOAL170(anteiso) (EC 6.2.1.3), no gene assigned.
- ATP + CoA + fa11 → AMP + PPi + fa11coa in the cytosol. FACOAL170(ISO) (EC 6.2.1.3), no gene assigned.
- ATP + CoA + Myristic acid → H+ + AMP + PPi + Myristoyl-CoA in the cytosol. acyl-coenzyme A ligase (EC 6.2.1.3), no gene assigned.
- ATP [cytosol] + CoA [cytosol] + H+ [extracellular space] + Decanoate [extracellular space] → 2 H+ [cytosol] + AMP [cytosol] + PPi [cytosol] + Decanoyl-CoA [cytosol]. fatty-acid-CoA ligase (decanoate transport via vectoral Co-A coupling) (EC 6.2.1.3), no gene assigned.
- ATP [cytosol] + CoA [cytosol] + H+ [extracellular space] + ddca [extracellular space] → 2 H+ [cytosol] + AMP [cytosol] + PPi [cytosol] + Lauroyl-CoA [cytosol]. fatty-acid-CoA ligase (dodecanoate transport via vectoral Co-A coupling) (EC 6.2.1.3), no gene assigned.
- ATP [cytosol] + CoA [cytosol] + H+ [extracellular space] + Myristic acid [extracellular space] → 2 H+ [cytosol] + AMP [cytosol] + PPi [cytosol] + Myristoyl-CoA [cytosol]. fatty-acid-CoA ligase (tetradecanoate transport via vectoral Co-A coupling) (EC 6.2.1.3), no gene assigned.
- ATP [cytosol] + CoA [cytosol] + H+ [extracellular space] + tetradecenoate [extracellular space] → H+ [cytosol] + AMP [cytosol] + PPi [cytosol] + Tetradecenoyl-CoA [cytosol]. fatty-acid-CoA ligase (tetradecenoate transport via vectoral Co-A coupling) (EC 6.2.1.3), no gene assigned.
- ATP [cytosol] + CoA [cytosol] + H+ [extracellular space] + Palmitate [extracellular space] → 2 H+ [cytosol] + AMP [cytosol] + PPi [cytosol] + Palmitoyl-CoA [cytosol]. fatty-acid-CoA ligase (hexadecanoate transport via vectoral Co-A coupling) (EC 6.2.1.3), no gene assigned.
- ATP [cytosol] + CoA [cytosol] + H+ [extracellular space] + hexadecenoate [extracellular space] → H+ [cytosol] + AMP [cytosol] + PPi [cytosol] + Hexadecenoyl-CoA [cytosol]. fatty-acid-CoA ligase (hexadecenoate transport via vectoral Co-A coupling) (EC 6.2.1.3), no gene assigned.
- ATP [cytosol] + CoA [cytosol] + H+ [extracellular space] + ocdca [extracellular space] → 2 H+ [cytosol] + AMP [cytosol] + PPi [cytosol] + strcoa [cytosol]. fatty-acid-CoA ligase (octadecanoate transport via vectoral Co-A coupling) (EC 6.2.1.3), no gene assigned.
- ATP [cytosol] + CoA [cytosol] + H+ [extracellular space] + octadecenoate [extracellular space] → H+ [cytosol] + AMP [cytosol] + PPi [cytosol] + Octadecenoyl-CoA [cytosol]. fatty-acid-CoA ligase (octadecenoate transport via vectoral Co-A coupling) (EC 6.2.1.3), no gene assigned.
- ATP [cytosol] + CoA [cytosol] + H+ [extracellular space] + Hexanoate [extracellular space] → 2 H+ [cytosol] + AMP [cytosol] + PPi [cytosol] + Hexanoyl-CoA [cytosol]. fatty-acid-CoA ligase (hexanoate transport via vectoral Co-A coupling) (EC 6.2.1.3), no gene assigned.
- ATP [cytosol] + CoA [cytosol] + H+ [extracellular space] + octanoate [extracellular space] → 2 H+ [cytosol] + AMP [cytosol] + PPi [cytosol] + Octanoyl-CoA [cytosol]. fatty-acid-CoA ligase (octanoate transport via vectoral Co-A coupling) (EC 6.2.1.3), no gene assigned.
- ATP + CoA + octanoate → H+ + AMP + PPi + Octanoyl-CoA in the cytosol. octanoyl-CoA ligase (EC 6.2.1.3), no gene assigned.
- ATP + CoA + octadecynoate → AMP + PPi + Octadecynoyl-CoA in the cytosol. fatty-acid--CoA ligase (octadecynoate) (EC 6.2.1.3), no gene assigned.
- ATP + CoA + ocdca → H+ + AMP + PPi + strcoa in the cytosol. acyl-coenzyme A ligase (EC 6.2.1.3), no gene assigned.
- ATP + CoA + ddca → H+ + AMP + PPi + Lauroyl-CoA in the cytosol. acyl-coenzyme A ligase (EC 6.2.1.3), no gene assigned.
- ATP + CoA + Decanoate → H+ + AMP + PPi + Decanoyl-CoA in the cytosol. fatty-acid--CoA ligase (decanoate), peroxisomal (EC 6.2.1.3), no gene assigned.
- ATP + CoA + Fatty acid (Iso-C16:1) ⇌ H+ + AMP + PPi + Iso-C16:1 CoA in the cytosol. fatty-acid--CoA ligase (Iso-C16:1) (EC 6.2.1.3), no gene assigned.
- ATP + CoA + Fatty acid (Anteiso-C17:1) ⇌ H+ + AMP + PPi + Anteiso-C17:1 CoA in the cytosol. fatty-acid--CoA ligase (anteiso-C17:1) (EC 6.2.1.3), no gene assigned.
- ATP + CoA + Fatty acid (Iso-C17:1) ⇌ H+ + AMP + PPi + Iso-C17:1 CoA in the cytosol. fatty-acid--CoA ligase (Iso-C17:1) (EC 6.2.1.3), no gene assigned.
- ATP + CoA + fa1 → AMP + PPi + Iso-C14:0 CoA in the cytosol. fatty-acid--CoA ligase (Iso-C14:0) (EC 6.2.1.3), no gene assigned.
- ATP + CoA + fa4 → AMP + PPi + Anteiso-C15:0 CoA in the cytosol. fatty-acid--CoA ligase (anteiso-C15:0) (EC 6.2.1.3), no gene assigned.
- ATP + CoA + fa3 → AMP + PPi + Iso-C15:0 CoA in the cytosol. fatty-acid--CoA ligase (Iso-C15:0) (EC 6.2.1.3), no gene assigned.
- ATP + CoA + fa6 → AMP + PPi + Iso-C16:0 CoA in the cytosol. fatty-acid--CoA ligase (Iso-C16:0) (EC 6.2.1.3), no gene assigned.
- ATP + CoA + fa11 → AMP + PPi + Iso-C17:0 CoA in the cytosol. fatty-acid--CoA ligase (Iso-C17:0) (EC 6.2.1.3), no gene assigned.
- ATP + CoA + Oleate → H+ + AMP + PPi + cis-octadec-9-enoyl-coa in the cytosol. acyl coa transferase (c18:1(c9)) (EC 6.2.1.3), no gene assigned.